Pathway: 2-Oxocarboxylic acid metabolism - Bacteroides fragilis NCTC 9343
KEGG pathway bfs01210
Organism: Bacteroides fragilis NCTC 9343 (Prokaryotes > Bacteria > Bacteroidota > Bacteroides)
Derived from the reference map by orthology, which does not show that the pathway is active here.
Class: Pathway map

2-Oxocarboxylic acids, also called 2-oxo acids and alpha-keto acids, are the most elementary set of metabolites that includes pyruvate (2-oxopropanoate), 2-oxobutanoate, oxaloacetate (2-oxosuccinate) and 2-oxoglutarate. This diagram illustrates the architecture of chain extension and modification reaction modules for 2-oxocarboxylic acids. The chain extension module RM001 is a tricarboxylic pathway where acetyl-CoA derived carbon is used to extend the chain length by one. The chain modification modules RM002 (including RM032) and RM033, together with a reductive amination step (RC00006 or RC00036), generate basic and branched-chain amino acids, respectively. The modification module RM030 is used in the biosynthesis of glucosinolates, a class of plant secondary metabolites, for conversion to oxime followed by addition of thio-glucose moiety. Furthermore, the chain extension from 2-oxoadipate to 2-oxosuberate is followed by coenzyme B biosynthesis in methonogenic archaea.

Valine/isoleucine biosynthesis, pyruvate => valine / 2-oxobutanoate => isoleucine (module M00019, complete in this genome)
1) Pyruvate => (S)-2-Acetolactate. (S)-2-Acetolactate + CO2 <=> 2 Pyruvate (R00226, EC 2.2.1.6). Catalysed by acetolactate synthase I/II/III large subunit: ilvB (BF9343_3457); acetolactate synthase I/III small subunit: BF9343_3456.
2) (S)-2-Acetolactate <=> 3-Hydroxy-3-methyl-2-oxobutanoic acid (R05071, EC 1.1.1.86). Catalysed by ketol-acid reductoisomerase: BF9343_3453.
3) 3-Hydroxy-3-methyl-2-oxobutanoic acid => (R)-2,3-Dihydroxy-3-methylbutanoate. (R)-2,3-Dihydroxy-3-methylbutanoate + NADP+ <=> 3-Hydroxy-3-methyl-2-oxobutanoic acid + NADPH + H+ (R04440, EC 1.1.1.86). Catalysed by ketol-acid reductoisomerase: BF9343_3453.
- Alternative to steps 2-3: (S)-2-Acetolactate => (R)-2,3-Dihydroxy-3-methylbutanoate. (R)-2,3-Dihydroxy-3-methylbutanoate + NADP+ <=> (S)-2-Acetolactate + NADPH + H+ (R04439, EC 1.1.1.86). Catalysed by ketol-acid reductoisomerase: BF9343_3453.
4) (R)-2,3-Dihydroxy-3-methylbutanoate => 3-Methyl-2-oxobutanoic acid. (R)-2,3-Dihydroxy-3-methylbutanoate <=> 3-Methyl-2-oxobutanoic acid + H2O (R04441, EC 4.2.1.9). Catalysed by dihydroxy-acid dehydratase: ilvD (BF9343_3458).
5) 3-Methyl-2-oxobutanoic acid <=> L-Valine. L-Valine + 2-Oxoglutarate <=> 3-Methyl-2-oxobutanoic acid + L-Glutamate (R01214, EC 2.6.1.42). Catalysed by branched-chain amino acid aminotransferase: BF9343_3671.
6) New starting compound: 2-Oxobutanoate => (S)-2-Aceto-2-hydroxybutanoate. Pyruvate + 2-Oxobutanoate <=> (S)-2-Aceto-2-hydroxybutanoate + CO2 (R08648, EC 2.2.1.6). Catalysed by acetolactate synthase I/II/III large subunit: ilvB; acetolactate synthase I/III small subunit: BF9343_3456.
7) (S)-2-Aceto-2-hydroxybutanoate <=> (R)-3-Hydroxy-3-methyl-2-oxopentanoate (R05069, EC 1.1.1.86). Catalysed by ketol-acid reductoisomerase: BF9343_3453.
8) (R)-3-Hydroxy-3-methyl-2-oxopentanoate => (R)-2,3-Dihydroxy-3-methylpentanoate. (R)-2,3-Dihydroxy-3-methylpentanoate + NADP+ <=> (R)-3-Hydroxy-3-methyl-2-oxopentanoate + NADPH + H+ (R05068, EC 1.1.1.86). Catalysed by ketol-acid reductoisomerase: BF9343_3453.
9) (R)-2,3-Dihydroxy-3-methylpentanoate => (S)-3-Methyl-2-oxopentanoic acid. (R)-2,3-Dihydroxy-3-methylpentanoate <=> (S)-3-Methyl-2-oxopentanoic acid + H2O (R05070, EC 4.2.1.9). Catalysed by dihydroxy-acid dehydratase: ilvD.
10) (S)-3-Methyl-2-oxopentanoic acid <=> L-Isoleucine. L-Isoleucine + 2-Oxoglutarate <=> (S)-3-Methyl-2-oxopentanoic acid + L-Glutamate (R02199, EC 2.6.1.42). Catalysed by branched-chain amino acid aminotransferase: BF9343_3671.

Citrate cycle, first carbon oxidation, oxaloacetate => 2-oxoglutarate (module M00010, complete in this genome)
1) Oxaloacetate + Acetyl-CoA => Citrate. Citrate + CoA <=> Acetyl-CoA + H2O + Oxaloacetate (R00351, EC 2.3.3.1). Catalysed by citrate synthase: BF9343_3448.
2) Citrate => Isocitrate. Citrate <=> cis-Aconitate + H2O (R01325, EC 4.2.1.3). Catalysed by aconitate hydratase: acn (BF9343_3450). Then: Isocitrate <=> cis-Aconitate + H2O (R01900, EC 4.2.1.3). Catalysed by aconitate hydratase: acn. Alternatively: Citrate <=> Isocitrate (R01324, EC 4.2.1.3). Catalysed by aconitate hydratase: acn.
3) Isocitrate => 2-Oxoglutarate. Isocitrate + NADP+ <=> Oxalosuccinate + NADPH + H+ (R01899, EC 1.1.1.42). Catalysed by isocitrate dehydrogenase: icd (BF9343_3449). Then: Oxalosuccinate <=> 2-Oxoglutarate + CO2 (R00268, EC 1.1.1.42). Catalysed by isocitrate dehydrogenase: icd. Alternatively: Isocitrate + NADP+ <=> 2-Oxoglutarate + CO2 + NADPH + H+ (R00267, EC 1.1.1.42). Catalysed by isocitrate dehydrogenase: icd.

Isoleucine biosynthesis, pyruvate => 2-oxobutanoate (module M00535, complete in this genome)
1) Pyruvate => (R)-2-Methylmalate. Acetyl-CoA + Pyruvate + H2O <=> (R)-2-Methylmalate + CoA (R07399, EC 2.3.3.21). Catalysed by (R)-citramalate synthase: BF9343_3179.
2) (R)-2-Methylmalate => 2-Methylmaleate. (R)-2-Methylmalate <=> 2-Methylmaleate + H2O (R03896, EC 4.2.1.35). Catalysed by 3-isopropylmalate/(R)-2-methylmalate dehydratase large subunit: leuC (BF9343_3181); 3-isopropylmalate/(R)-2-methylmalate dehydratase small subunit: leuD (BF9343_3180).
3) 2-Methylmaleate => D-erythro-3-Methylmalate. 2-Methylmaleate + H2O <=> D-erythro-3-Methylmalate (R03898, EC 4.2.1.35). Catalysed by 3-isopropylmalate/(R)-2-methylmalate dehydratase large subunit: leuC; 3-isopropylmalate/(R)-2-methylmalate dehydratase small subunit: leuD.
4) D-erythro-3-Methylmalate => 2-Oxobutanoate. 2-Oxobutanoate + CO2 + NADH + H+ <=> D-erythro-3-Methylmalate + NAD+ (R00994, EC 1.1.1.85). Catalysed by 3-isopropylmalate dehydrogenase: leuB (BF9343_3178).

Leucine biosynthesis, 2-oxoisovalerate => 2-oxoisocaproate (module M00432, complete in this genome)
1) 3-Methyl-2-oxobutanoic acid + Acetyl-CoA => alpha-Isopropylmalate. alpha-Isopropylmalate + CoA <=> Acetyl-CoA + 3-Methyl-2-oxobutanoic acid + H2O (R01213, EC 2.3.3.13). Catalysed by 2-isopropylmalate synthase: leuA (BF9343_3182).
2) alpha-Isopropylmalate => (2R,3S)-3-Isopropylmalate. alpha-Isopropylmalate <=> 2-Isopropylmaleate + H2O (R03968, EC 4.2.1.33). Catalysed by 3-isopropylmalate/(R)-2-methylmalate dehydratase large subunit: leuC; 3-isopropylmalate/(R)-2-methylmalate dehydratase small subunit: leuD. Then: (2R,3S)-3-Isopropylmalate <=> 2-Isopropylmaleate + H2O (R04001, EC 4.2.1.33). Catalysed by 3-isopropylmalate/(R)-2-methylmalate dehydratase large subunit: leuC; 3-isopropylmalate/(R)-2-methylmalate dehydratase small subunit: leuD.
3) (2R,3S)-3-Isopropylmalate => 4-Methyl-2-oxopentanoate. (2R,3S)-3-Isopropylmalate + NAD+ <=> (2S)-2-Isopropyl-3-oxosuccinate + NADH + H+ (R04426, EC 1.1.1.85). Catalysed by 3-isopropylmalate dehydrogenase: leuB. Then: 4-Methyl-2-oxopentanoate + CO2 <=> (2S)-2-Isopropyl-3-oxosuccinate (R01652). Non-enzymatic.

Pyruvate oxidation, pyruvate => acetyl-CoA (module M00307, complete in this genome)
1) Pyruvate + Thiamin diphosphate => 2-(alpha-Hydroxyethyl)thiamine diphosphate. Pyruvate + Thiamin diphosphate <=> 2-(alpha-Hydroxyethyl)thiamine diphosphate + CO2 (R00014, EC 2.2.1.6). Catalysed by acetolactate synthase I/II/III large subunit: ilvB; acetolactate synthase I/III small subunit: BF9343_3456.
2) 2-(alpha-Hydroxyethyl)thiamine diphosphate + Enzyme N6-(lipoyl)lysine => [Dihydrolipoyllysine-residue acetyltransferase] S-acetyldihydrolipoyllysine + Thiamin diphosphate. Reaction R03270. No gene is listed for this step.
3) [Dihydrolipoyllysine-residue acetyltransferase] S-acetyldihydrolipoyllysine => Acetyl-CoA + Enzyme N6-(dihydrolipoyl)lysine. Reaction R02569. No gene is listed for this step.
- Alternative to steps 1-3: Pyruvate => Acetyl-CoA. Pyruvate + CoA + NAD+ <=> Acetyl-CoA + CO2 + NADH + H+ (R00209, EC 1.2.1.104). Catalysed by dihydrolipoyl dehydrogenase: pdhD (BF9343_0023), lpd (BF9343_1551). Alternatively: 2 Reduced ferredoxin + Acetyl-CoA + CO2 + 2 H+ <=> 2 Oxidized ferredoxin + Pyruvate + CoA (R01196, EC 1.2.7.1, 1.2.7.11). Catalysed by 2-oxoglutarate/2-oxoacid ferredoxin oxidoreductase subunit alpha: BF9343_1575, porA (BF9343_4129); 2-oxoglutarate/2-oxoacid ferredoxin oxidoreductase subunit beta: BF9343_1573, porB (BF9343_4130); pyruvate-ferredoxin/flavodoxin oxidoreductase: nifJ (BF9343_3082). Alternatively: Pyruvate + CoA + Oxidized flavodoxin <=> Acetyl-CoA + CO2 + Reduced flavodoxin (R10866, EC 1.2.8.1). Catalysed by pyruvate-ferredoxin/flavodoxin oxidoreductase: nifJ.
4) Enzyme N6-(dihydrolipoyl)lysine => Enzyme N6-(lipoyl)lysine. Enzyme N6-(dihydrolipoyl)lysine + NAD+ <=> Enzyme N6-(lipoyl)lysine + NADH + H+ (R07618, EC 1.8.1.4). Catalysed by dihydrolipoyl dehydrogenase: pdhD, lpd.

Ornithine biosynthesis, glutamate => ornithine (module M00028, partly present)
1) L-Glutamate => N-Acetyl-L-glutamate. Reaction R00259. No gene is listed for this step.
2) N-Acetyl-L-glutamate => N-Acetyl-L-glutamate 5-phosphate. ATP + N-Acetyl-L-glutamate <=> ADP + N-Acetyl-L-glutamate 5-phosphate (R02649, EC 2.7.2.8). Catalysed by acetylglutamate kinase: BF9343_0195.
3) N-Acetyl-L-glutamate 5-phosphate => N-Acetyl-L-glutamate 5-semialdehyde. N-Acetyl-L-glutamate 5-semialdehyde + Orthophosphate + NADP+ <=> N-Acetyl-L-glutamate 5-phosphate + NADPH + H+ (R03443, EC 1.2.1.38). Catalysed by N-acetyl-gamma-glutamyl-phosphate reductase: argC (BF9343_0460).
4) N-Acetyl-L-glutamate 5-semialdehyde => N-Acetylornithine. N-Acetylornithine + 2-Oxoglutarate <=> N-Acetyl-L-glutamate 5-semialdehyde + L-Glutamate (R02283, EC 2.6.1.11). Catalysed by acetylornithine/N-succinyldiaminopimelate aminotransferase: argD (BF9343_0459), BF9343_3755.
5) N-Acetylornithine => L-Ornithine. N-Acetylornithine + H2O <=> Acetate + L-Ornithine (R00669, EC 3.5.1.16). Catalysed by acetylornithine deacetylase: BF9343_0311.

Further reactions
- L-Aspartate => 4-Phospho-L-aspartate. ATP + L-Aspartate <=> ADP + 4-Phospho-L-aspartate (R00480, EC 2.7.2.4). Catalysed by aspartate kinase: BF9343_0502, BF9343_2799.
- 4-Phospho-L-aspartate => L-Aspartate 4-semialdehyde. L-Aspartate 4-semialdehyde + Orthophosphate + NADP+ <=> 4-Phospho-L-aspartate + NADPH + H+ (R02291, EC 1.2.1.11). Catalysed by aspartate-semialdehyde dehydrogenase: asd (BF9343_0373).
- Links 2-Oxoglutarate + L-Phenylalanine and L-Glutamate + Phenylpyruvate. L-Phenylalanine + 2-Oxoglutarate <=> Phenylpyruvate + L-Glutamate (R00694, EC 2.6.1.1). Catalysed by aspartate aminotransferase: aspC1 (BF9343_0521), BF9343_1521, aspC2 (BF9343_3756).
- Links 2-Oxoglutarate + L-Tyrosine and L-Glutamate + 3-(4-Hydroxyphenyl)pyruvate. L-Tyrosine + 2-Oxoglutarate <=> 3-(4-Hydroxyphenyl)pyruvate + L-Glutamate (R00734, EC 2.6.1.1). Catalysed by aspartate aminotransferase: aspC1, BF9343_1521, aspC2.
- 2-Oxoglutarate => Succinyl-CoA. 2 Reduced ferredoxin + Succinyl-CoA + CO2 + 2 H+ <=> 2 Oxidized ferredoxin + 2-Oxoglutarate + CoA (R01197, EC 1.2.7.11, 1.2.7.3). Catalysed by 2-oxoglutarate/2-oxoacid ferredoxin oxidoreductase subunit alpha: BF9343_1575, porA; 2-oxoglutarate/2-oxoacid ferredoxin oxidoreductase subunit beta: BF9343_1573, porB; 2-oxoglutarate ferredoxin oxidoreductase subunit delta: BF9343_1576; 2-oxoglutarate ferredoxin oxidoreductase subunit gamma: BF9343_1572.
- 2-Oxoglutarate => Succinyl-CoA. 2-Oxoglutarate + CoA + NAD+ <=> Succinyl-CoA + CO2 + NADH + H+ (R08549, EC 1.2.1.105). Catalysed by dihydrolipoyl dehydrogenase: pdhD, lpd; 2-oxoglutarate dehydrogenase E2 component (dihydrolipoamide succinyltransferase): BF9343_1554.
- 2-Oxoadipate => Glutaryl-CoA. 2-Oxoadipate + CoA + NAD+ <=> Glutaryl-CoA + CO2 + NADH + H+ (R01933, EC 1.2.1.-). Catalysed by dihydrolipoyl dehydrogenase: pdhD, lpd; 2-oxoglutarate dehydrogenase E2 component (dihydrolipoamide succinyltransferase): BF9343_1554.
- 3-Methyl-2-oxobutanoic acid => 2-Methylpropanoyl-CoA. 3-Methyl-2-oxobutanoic acid + CoA + NAD+ <=> 2-Methylpropanoyl-CoA + CO2 + NADH + H+ (R01210, EC 1.2.1.25). Catalysed by dihydrolipoyl dehydrogenase: pdhD, lpd; 2-oxoisovalerate dehydrogenase E1 component: BF9343_1555.
- 2-Oxobutanoate <=> (S)-2-Aminobutanoate. (S)-2-Aminobutanoate + 2-Oxoglutarate <=> 2-Oxobutanoate + L-Glutamate (R10991, EC 2.6.1.42). Catalysed by branched-chain amino acid aminotransferase: BF9343_3671.
- (S)-3-Methyl-2-oxopentanoic acid => (S)-2-Methylbutanoyl-CoA. (S)-3-Methyl-2-oxopentanoic acid + CoA + NAD+ <=> (S)-2-Methylbutanoyl-CoA + CO2 + NADH + H+ (R03171, EC 1.2.1.25). Catalysed by dihydrolipoyl dehydrogenase: pdhD, lpd; 2-oxoisovalerate dehydrogenase E1 component: BF9343_1555.
- Oxaloacetate <=> L-Aspartate. L-Aspartate + 2-Oxoglutarate <=> Oxaloacetate + L-Glutamate (R00355, EC 2.6.1.1). Catalysed by aspartate aminotransferase: aspC1, BF9343_1521, aspC2.
- alpha-Isopropylmalate => (2R,3S)-3-Isopropylmalate. (2R,3S)-3-Isopropylmalate <=> alpha-Isopropylmalate (R10170, EC 4.2.1.33). Catalysed by 3-isopropylmalate/(R)-2-methylmalate dehydratase large subunit: leuC; 3-isopropylmalate/(R)-2-methylmalate dehydratase small subunit: leuD.
- (2R,3S)-3-Isopropylmalate => 4-Methyl-2-oxopentanoate. (2R,3S)-3-Isopropylmalate + NAD+ <=> 4-Methyl-2-oxopentanoate + CO2 + NADH + H+ (R10052, EC 1.1.1.85). Catalysed by 3-isopropylmalate dehydrogenase: leuB.
- 4-Methyl-2-oxopentanoate <=> L-Leucine. L-Leucine + 2-Oxoglutarate <=> 4-Methyl-2-oxopentanoate + L-Glutamate (R01090, EC 2.6.1.42). Catalysed by branched-chain amino acid aminotransferase: BF9343_3671.
- 4-Methyl-2-oxopentanoate => 3-Methylbutanoyl-CoA. 4-Methyl-2-oxopentanoate + CoA + NAD+ <=> 3-Methylbutanoyl-CoA + CO2 + NADH + H+ (R01651, EC 1.2.1.25). Catalysed by dihydrolipoyl dehydrogenase: pdhD, lpd; 2-oxoisovalerate dehydrogenase E1 component: BF9343_1555.
- 2-(2'-Methylthio)ethylmalic acid <=> 3-(2'-Methylthio)ethylmalic acid (R08620, EC 4.2.1.170). Catalysed by 3-isopropylmalate/(R)-2-methylmalate dehydratase large subunit: leuC.
- Links 2-Oxo-5-methylthiopentanoic acid and Homomethionine. 2-Oxo-5-methylthiopentanoic acid + L-Amino acid <=> Homomethionine + 2-Oxo acid (R08622, EC 2.6.1.-). Catalysed by branched-chain amino acid aminotransferase: BF9343_3671.
- 2-(3'-Methylthio)propylmalic acid <=> 3-(3'-Methylthio)propylmalic acid (R08624, EC 4.2.1.170). Catalysed by 3-isopropylmalate/(R)-2-methylmalate dehydratase large subunit: leuC.
- Links 2-Oxo-6-methylthiohexanoic acid and Dihomomethionine. 2-Oxo-6-methylthiohexanoic acid + L-Amino acid <=> Dihomomethionine + 2-Oxo acid (R08626, EC 2.6.1.-). Catalysed by branched-chain amino acid aminotransferase: BF9343_3671.
- 2-(4'-Methylthio)butylmalic acid <=> 3-(4'-Methylthio)butylmalic acid (R08628, EC 4.2.1.170). Catalysed by 3-isopropylmalate/(R)-2-methylmalate dehydratase large subunit: leuC.
- 2-(5'-Methylthio)pentylmalic acid <=> 3-(5'-Methylthio)pentylmalic acid (R08634, EC 4.2.1.170). Catalysed by 3-isopropylmalate/(R)-2-methylmalate dehydratase large subunit: leuC.
- 2-(6'-Methylthio)hexylmalic acid <=> 3-(6'-Methylthio)hexylmalic acid (R08641, EC 4.2.1.170). Catalysed by 3-isopropylmalate/(R)-2-methylmalate dehydratase large subunit: leuC.
- 2-(7'-Methylthio)heptylmalic acid <=> 3-(7'-Methylthio)heptylmalic acid (R08645, EC 4.2.1.170). Catalysed by 3-isopropylmalate/(R)-2-methylmalate dehydratase large subunit: leuC.

Modules complete in this genome
- Valine/isoleucine biosynthesis, pyruvate => valine / 2-oxobutanoate => isoleucine (M00019)
- Citrate cycle, first carbon oxidation, oxaloacetate => 2-oxoglutarate (M00010)
- Citrate cycle, second carbon oxidation, 2-oxoglutarate => oxaloacetate (M00011)
- Isoleucine biosynthesis, pyruvate => 2-oxobutanoate (M00535)
- Leucine biosynthesis, 2-oxoisovalerate => 2-oxoisocaproate (M00432)
- Pyruvate oxidation, pyruvate => acetyl-CoA (M00307)
